One subsystem of GCF_000203855.3_ASM20385v3_genomic (zimmmermann-kogadeeva-group/GEMsembler), a genome-scale metabolic model of an organism or community that the file does not name: 4 reactions and 3 genes.

- H2O + L-Methionine => NH3 + MTTL + 2-Oxobutyrate in the cytosol. L-methionine methanethiol-lyase (deaminating;2-oxobutanoate-forming) (EC 4.4.1.11), encoded by NC_004567.2_230756_229623 or NC_004567.2_2264337_2263063 or NC_004567.2_2346458_2345367.
- H2O + Selenomethionine <=> NH3 + 2-Oxobutyrate + Methaneselenol in the cytosol. Selenomethionine methanethiol-lyase (deaminating) (EC 4.4.1.1, 4.2.1.15), encoded by NC_004567.2_230756_229623 or NC_004567.2_2346458_2345367 or NC_004567.2_2264337_2263063.
- L-Methionine <=> MTTL + 2-Aminobut-2-enoate in the cytosol. L-methionine methanethiol-lyase (EC 4.4.1.11), encoded by NC_004567.2_230756_229623 or NC_004567.2_2264337_2263063 or NC_004567.2_2346458_2345367.
- H2O + 2-Aminobut-2-enoate => NH3 + 2-Oxobutyrate in the cytosol. 2-Aminobut-2-enoate aminohydrolase (spontaneous) (EC 4.4.1.1, 4.2.1.15), encoded by NC_004567.2_230756_229623 or NC_004567.2_2346458_2345367 or NC_004567.2_2264337_2263063.

Genes: NC_004567.2_230756_229623, NC_004567.2_2264337_2263063, NC_004567.2_2346458_2345367

Subsystem: seleno-amino acid detoxification and volatilization I